AGORA2 Salmonella enterica subsp enterica serovar Newport str CVM 35185: Sphingolipid metabolism
Organism: Salmonella enterica subsp enterica serovar Newport str CVM 35185
8 reactions and 7 genes.

1. N-Acetyl-D-galactosaminyl-(N-acetylneuraminyl)-D-galactosyl-D-glucosylceramide Hydrolase
   N-Acetyl-D-galactosaminyl-1,4-beta-N-acetylneuraminyl-2,3-alpha-D- galactosyl-1,4-beta-D-glucosylceramide + Water <=> N-acetylneuraminate + GA2  (cytosol)
   Genes: WP_000871555.1 or SEEN185_RS31975

2. (N-Acetylneuraminyl)-D-galactosyl-D-glucosylceramide hydrolase
   beta-D-Galactosyl-1,4-beta-D-glucosylceramide + N-acetylneuraminate <=> alpha-N-acetylneuraminosyl-(2->3)-beta-D-galactosyl-(1->4)-beta-D-glucosylceramide(1-) + Water  (cytosol)
   Genes: SEEN185_RS31975 or WP_000871555.1

3. Sialidase, Cytosol (Neu2)
   N-acetylneuraminosyl-D-galactosyl-N-acetyl-D-galactosaminyl-(N-acetylneuraminosyl)-D-galactosyl-D-glucosylceramide dianion + Water => N-acetylneuraminate + ganglioside GM1  (cytosol)
   Genes: SEEN185_RS31975 or WP_000871555.1

4. Serine C-Palmitoyltransferase, EC 2.3.1.50
   proton + Palmitoyl-CoA (n-C16:0CoA) + L-serine => (2S)-1-hydroxy-3-oxooctadecan-2-aminium + Carbon dioxide + Coenzyme A  (cytosol)
   Genes: WP_000149708.1

5. S-Adenosyl-L-Methionine:Methylethanolamine Phosphate N-Methyltransferase, EC 2.1.1.103
   N-methylethanolaminium phosphate(1-) + S-Adenosyl-L-methionine <=> Phosphodimethylethanolamine + S-Adenosyl-L-homocysteine + 2 proton  (cytosol)
   Genes: WP_000138962.1

6. S-Adenosyl-L-Methionine:Phosphodimethylethanolamine N-Methyltransferase, EC 2.1.1.103
   Phosphodimethylethanolamine + S-Adenosyl-L-methionine <=> S-Adenosyl-L-homocysteine + choline phosphate(1-)  (cytosol)
   Genes: WP_000138962.1

7. Sphingomyelin Phosphodiesterase, EC 3.1.4.12
   Water + sphingomyelin betaine => choline phosphate(1-) + N-acylsphingosine + proton  (cytosol)
   Genes: SEEN185_RS36650 or WP_000589385.1

8. Sphingomyelin Synthase (Homo Sapiens)
   N-acylsphingosine + Phosphatidylcholine => diglyceride + sphingomyelin betaine  (cytosol)
   Genes: WP_000458893.1